AGORA 1.03 Clostridium saccharoperbutylacetonicum N1-4(HMT): Galactose metabolism
Organism: Clostridium saccharoperbutylacetonicum N1-4(HMT)
8 reactions and 20 genes.

1. 2-dehydro-3-deoxy-6-phosphogalactonate aldolase, EC 4.1.2.21, 4.1.2.55
   2-Dehydro-3-deoxy-D-galactonate 6-phosphate <-> Glyceraldehyde 3-phosphate + pyruvate  (cytosol)
   Genes: g.32397.CDS.203

2. galactose-6-phosphate isomerase
   6-Phospho-D-galactose <-> D-Tagatose 6-phosphate  (cytosol)
   Genes: g.32397.CDS.4484

3. b-galactosidase, EC 3.2.1.108, 3.2.1.23
   H2O + Lactose -> D-Galactose + D-glucose  (cytosol)
   Genes: (g.32397.CDS.255 or g.32397.CDS.533 or g.32397.CDS.493 or g.32397.CDS.1157 or g.32397.CDS.1760 or g.32397.CDS.2116) or (g.32397.CDS.2116 or g.32397.CDS.1157 or g.32397.CDS.493 or g.32397.CDS.1760 or g.32397.CDS.255 or g.32397.CDS.533)

4. Galactokinase
   ATP + D-Galactose -> ADP + (2R,3R,4S,5R,6R)-3,4,5-trihydroxy-6-(hydroxymethyl)oxan-2-yl phosphate + H+  (cytosol)
   Genes: g.32397.CDS.4068

5. Galactose-1-Phosphate Uridylyltransferase, EC 2.7.7.10, 2.7.7.64
   (2R,3R,4S,5R,6R)-3,4,5-trihydroxy-6-(hydroxymethyl)oxan-2-yl phosphate + H+ + UTP <-> Diphosphate + UDP-D-galactose(2-)  (cytosol)
   Genes: g.32397.CDS.4835 or g.32397.CDS.1638

6. UDPglucose 4-Epimerase, EC 5.1.3.2
   UDPglucose <-> UDP-D-galactose(2-)  (cytosol)
   Genes: g.32397.CDS.5620 or g.32397.CDS.4056 or g.32397.CDS.2514 or g.32397.CDS.3082 or g.32397.CDS.2665 or g.32397.CDS.5441 or g.32397.CDS.4815

7. UDPglucose-Hexose-1-Phosphate Uridylyltransferase, EC 2.7.7.12
   (2R,3R,4S,5R,6R)-3,4,5-trihydroxy-6-(hydroxymethyl)oxan-2-yl phosphate + UDPglucose <-> D-Glucose 1-phosphate + UDP-D-galactose(2-)  (cytosol)

8. UTP-Glucose-1-Phosphate Uridylyltransferase
   D-Glucose 1-phosphate + H+ + UTP <-> Diphosphate + UDPglucose  (cytosol)
   Genes: g.32397.CDS.1749 or g.32397.CDS.5394